De Novo Triacylglycerol Biosynthesis TG(20:0/20:3(8Z,11Z,14Z)/18:2(9Z,12Z)) (SMP0033829, PW034731)

Organism: Homo sapiens
Category: Metabolic

Summary:
A triglyceride (TG, triacylglycerol, TAG, or triacylglyceride) is an ester derived from glycerol and three fatty acids. Triglycerides are the main constituents of body fat in humans and other animals, as well as vegetable fat. They are also present in the blood to enable the bidirectional transference of adipose fat and blood glucose from the liver, and are a major component of human skin oils. (Wikipedia) De novo biosynthesis of triglycerides is also known as the phosphatidic acid pathway, and it is mainly associated with the liver and adipose tissue. All membrane-localized enzymes are coloured dark green in the image. First, dihydroxyacetone phosphate (or glycerone phosphate) from glycolysis is used by the cytosolic enzyme glycerol-3-phosphate dehydrogenase [NAD(+)] to synthesize sn-glycerol 3-phosphate. Second, the mitochondrial outer membrane enzyme glycerol-3-phosphate acyltransferase esterifies an acyl-group to the sn-1 position of sn-glycerol 3-phosphate to form 1-acyl-sn-glycerol 3-phosphate (lysophosphatidic acid or LPA). The next three steps are localized to the endoplasmic reticulum membrane. The enzyme 1-acyl-sn-glycerol-3-phosphate acyltransferase converts LPA into phosphatidic acid (1,2-diacyl-sn-glycerol 3-phosphate) by esterifying an acyl-group to the sn-2 position of the glycerol backbone. Next, magnesium-dependent phosphatidate phosphatase catalyzes the conversion of phosphatidic acid into diacylglycerol. Last, the enzyme diacylglycerol O-acyltransferase synthesizes triacylglycerol from diacylglycerol and a fatty acyl-CoA.

Reactions and transport:
1. NADH + Dihydroxyacetone phosphate + Hydrogen Ion => NAD + Glycerol 3-phosphate; catalysed by Glycerol-3-phosphate dehydrogenase [NAD(+)], cytoplasmic (GPD1)
2. Eicosanoyl-CoA + Glycerol 3-phosphate => Coenzyme A + LPA(20:0/0:0); catalysed by Glycerol-3-phosphate acyltransferase 1, mitochondrial (GPAM)
3. LPA(20:0/0:0) + Dihomo-gamma-Linolenoyl-CoA => Coenzyme A + PA(20:0/20:3(8Z,11Z,14Z)); catalysed by 1-acyl-sn-glycerol-3-phosphate acyltransferase alpha (AGPAT1)
4. Water + PA(20:0/20:3(8Z,11Z,14Z)) => DG(20:0/20:3(8Z,11Z,14Z)/0:0) + Phosphate; catalysed by Phosphatidate phosphatase LPIN1 (LPIN1)
5. Linoleoyl-CoA + DG(20:0/20:3(8Z,11Z,14Z)/0:0) => Coenzyme A + TG(20:0/20:3(8Z,11Z,14Z)/18:2(9Z,12Z)); catalysed by Diacylglycerol O-acyltransferase 1 (DGAT1)

Linked pathways:
Glycolysis via Dihydroxyacetone phosphate

Proteins:
Glycerol-3-phosphate acyltransferase 1, mitochondrial (GPAM, Q9HCL2); Glycerol-3-phosphate dehydrogenase [NAD(+)], cytoplasmic (GPD1, P21695); 1-acyl-sn-glycerol-3-phosphate acyltransferase alpha (AGPAT1, Q99943); Diacylglycerol O-acyltransferase 1 (DGAT1, O75907); Phosphatidate phosphatase LPIN1 (LPIN1, Q14693)

Metabolites:
Coenzyme A; DG(20:0/20:3(8Z,11Z,14Z)/0:0); Dihomo-gamma-Linolenoyl-CoA; Dihydroxyacetone phosphate; Eicosanoyl-CoA; Glycerol 3-phosphate; Hydrogen Ion; LPA(20:0/0:0); Linoleoyl-CoA; NAD; NADH; PA(20:0/20:3(8Z,11Z,14Z)); Phosphate; TG(20:0/20:3(8Z,11Z,14Z)/18:2(9Z,12Z)); Water

References:
PMID 18238778, PMID 21873652, PMID 16214399, PMID 8944226, PMID 24549054, PMID 7772607, PMID 14702039, PMID 17974005